One subsystem of AGORA2 Campylobacter jejuni subsp jejuni LMG 9879, a genome-scale metabolic model of Campylobacter jejuni subsp jejuni LMG 9879, version 2.01: 29 reactions and 23 genes.

1. 4-amino-4-deoxychorismate synthase, EC 2.6.1.85
   chorismate + L-glutamine → 4-amino-4-deoxychorismate + L-glutamate  (cytosol)
   Genes: 889245.3.491_22.peg or 889245.3.492_21.peg
   MetaNetX MNXR30623

2. 4-aminobenzoate synthase, EC 4.1.3.38
   4-amino-4-deoxychorismate → 4-Aminobenzoate + proton + Pyruvate  (cytosol)
   Genes: 889245.3.491_22.peg
   MetaNetX MNXR467

3. dihydropteroate synthase, EC 2.5.1.15
   2-Amino-4-hydroxy-6-hydroxymethyl-7,8-dihydropteridine + 4-Aminobenzoate → Dihydropteroate + Water  (cytosol)
   Genes: (CJE120_RS00340 or WP_002879408.1) or WP_002852577.1
   MetaNetX MNXR1587

4. dihydrofolate synthase, EC 6.3.2.12
   ATP + Dihydropteroate + L-glutamate → ADP + 7,8-Dihydrofolate + proton + hydrogenphosphate  (cytosol)
   Genes: 889245.3.453_11_19.peg
   MetaNetX MNXR32670

5. dihydrofolate reductase, EC 1.5.1.3
   7,8-Dihydrofolate + Nicotinamide adenine dinucleotide phosphate ⇌ Folate + Nicotinamide adenine dinucleotide phosphate - reduced  (cytosol)
   Genes: CJE120_RS00340
   MetaNetX MNXR2269

6. Dihydrofolate Reductase, EC 1.5.1.3
   7,8-Dihydrofolate + proton + Nicotinamide adenine dinucleotide phosphate - reduced ⇌ Nicotinamide adenine dinucleotide phosphate + 5,6,7,8-Tetrahydrofolate  (cytosol)
   Genes: 889245.3.1699_13.peg
   Rhea 15012; KEGG R00939; MetaNetX MNXR97401

7. 5-Formyltetrahydrofolate:L-glutamate N-formiminotransferase
   5-formyltetrahydrofolate(2-) + L-glutamate ⇌ proton + N-Formyl-L-glutamate + 5,6,7,8-Tetrahydrofolate  (cytosol)
   Genes: CJE120_RS07850 or WP_002878634.1

8. TetrahydrofolateL-glutamate gamma-ligase (ADP-forming), EC 6.3.2.17
   ATP + L-glutamate + 5,6,7,8-Tetrahydrofolate → ADP + proton + hydrogenphosphate + Tetrahydrofolyl-[Glu](2)  (cytosol)
   Genes: 889245.3.453_11_19.peg
   MetaNetX MNXR82872

9. Glutamate formiminotransferase (EC 2.1.2.5) @ Glutamate formyltransferase
   5-Formiminotetrahydrofolate + L-glutamate ⇌ N-Formimidoyl-L-glutamate + proton + 5,6,7,8-Tetrahydrofolate  (cytosol)
   Genes: WP_002878634.1 or CJE120_RS07850
   MetaNetX MNXR32839

10. Glycine Cleavage System, EC 2.1.2.10
   Glycine + Nicotinamide adenine dinucleotide + 5,6,7,8-Tetrahydrofolate → Carbon dioxide + 5,10-Methylenetetrahydrofolate + Nicotinamide adenine dinucleotide - reduced + Ammonium  (cytosol)
   Genes: WP_002851620.1 or CJE120_RS07565
   MetaNetX MNXR83036

11. methylenetetrahydrofolate reductase NADPH2, EC 1.5.1.20
   5-Methyltetrahydrofolate + Nicotinamide adenine dinucleotide phosphate ⇌ 2 proton + 5,10-Methylenetetrahydrofolate + Nicotinamide adenine dinucleotide phosphate - reduced  (cytosol)
   Genes: CJE120_RS08625
   MetaNetX MNXR3645

12. Methylenetetrahydrofolate Dehydrogenase (NADP), EC 1.5.1.5
   5,10-Methylenetetrahydrofolate + Nicotinamide adenine dinucleotide phosphate ⇌ 5,10-Methenyltetrahydrofolate + Nicotinamide adenine dinucleotide phosphate - reduced  (cytosol)
   Genes: CJE120_RS06185 and CJE120_RS06185
   Rhea 22815; KEGG R01220; MetaNetX MNXR101749

13. aminomethyltransferase
   5-formyltetrahydrofolate(2-) + proton ⇌ Water + 5,10-Methenyltetrahydrofolate  (cytosol)
   Genes: WP_002851620.1 or CJE120_RS07565
   MetaNetX MNXR2272

14. Methenyltetrahydrofolate Cyclohydrolase, EC 3.5.4.9
   Water + 5,10-Methenyltetrahydrofolate ⇌ 10-Formyltetrahydrofolate + proton  (cytosol)
   Genes: CJE120_RS06185 and CJE120_RS06185
   Rhea 23703; KEGG R01655; MetaNetX MNXR101748

15. Folylpolyglutamate Synthetase (10Fthf), EC 6.3.2.17
   10-Formyltetrahydrofolate + ATP + 4 L-glutamate → 10-formyltetrahydrofolate-[Glu](5) + ADP + 3 Water + proton + hydrogenphosphate  (cytosol)
   Genes: CJE120_RS06415 and CJE120_RS06415
   MetaNetX MNXR81305

16. formyltetrahydrofolate deformylase, EC 3.5.1.10
   10-Formyltetrahydrofolate + Water → Formate + proton + 5,6,7,8-Tetrahydrofolate  (cytosol)
   Genes: WP_002852510.1 or CJE120_RS02215
   MetaNetX MNXR2317

17. Formate:dihydrofolate ligase (ADP-forming)
   ATP + 7,8-Dihydrofolate + Formate ⇌ 10-Formyldihydrofolate + ADP + hydrogenphosphate  (cytosol)
   Genes: WP_002779268.1

18. rxn03005
   N2-Formyl-N1-(5-phospho-D-ribosyl)glycinamide + 2 proton + 5,6,7,8-Tetrahydrofolate ⇌ N1-(5-Phospho-D-ribosyl)glycinamide + Water + 5,10-Methenyltetrahydrofolate  (cytosol)
   Genes: WP_002851620.1 or CJE120_RS07565

19. dihydropteroate synthase, EC 2.5.1.15
   2-Amino-4-hydroxy-6-hydroxymethyl-7,8-dihydropteridine diphosphate + 4-Aminobenzoate → Dihydropteroate + Diphosphate  (cytosol)
   Genes: 889245.3.1699_13.peg
   MetaNetX MNXR69004

20. Meso-diaminopimelate D-dehydrogenase, EC 1.4.1.16
   meso-2,6-Diaminoheptanedioate + Water + Nicotinamide adenine dinucleotide phosphate ⇌ proton + L-2-Amino-6-oxopimelate + Nicotinamide adenine dinucleotide phosphate - reduced + Ammonium  (cytosol)
   Genes: 889245.3.834.peg
   MetaNetX MNXR93769

21. Dihydroneopterin triphosphate pyrophosphatase, EC 3.6.1.-
   7,8-dihydroneopterin 3-triphosphate(4-) + Water → Dihydroneopterin monophosphate + proton + Diphosphate  (cytosol)
   MetaNetX MNXR1717

22. Dihydroneopterin monophosphate dephosphorylase, EC 3.6.1.-
   Dihydroneopterin monophosphate + Water → Dihydroneopterin + hydrogenphosphate  (cytosol)
   MetaNetX MNXR1716

23. dihydroneopterin aldolase, EC 4.1.2.25
   Dihydroneopterin → 2-Amino-4-hydroxy-6-hydroxymethyl-7,8-dihydropteridine + glycolaldehyde  (cytosol)
   Genes: 889245.3.1524_7.peg
   MetaNetX MNXR1567

24. 2-amino-4-hydroxy-6-hydroxymethyldihydropteridine diphosphokinase, EC 2.7.6.3
   2-Amino-4-hydroxy-6-hydroxymethyl-7,8-dihydropteridine + ATP → 2-Amino-4-hydroxy-6-hydroxymethyl-7,8-dihydropteridine diphosphate + AMP + proton  (cytosol)
   Genes: 889245.3.1562.peg
   MetaNetX MNXR55638

25. 5-Formethyltetrahydrofolate Cyclo-Ligase, EC 6.3.3.2
   5-formyltetrahydrofolate(2-) + ATP → ADP + 5,10-Methenyltetrahydrofolate + hydrogenphosphate  (cytosol)
   Genes: WP_002878605.1 or CJE120_RS07925
   Rhea 10491; KEGG R02301; MetaNetX MNXR99668

26. GTP 7, 8-8, 9-Dihydrolase, EC 3.5.4.16
   GTP + Water → Formamidopyrimidine nucleoside triphosphate  (cytosol)
   Genes: CJE120_RS07530
   MetaNetX MNXR2834

27. Formamidopyrimidine Nucleoside Triphosphate 7, 8-8, 9-Dihydrolase, EC 3.5.4.16
   Formamidopyrimidine nucleoside triphosphate + Water → 2,5-Diaminopyrimidine nucleoside triphosphate + Formate + proton  (cytosol)
   Genes: CJE120_RS07530
   MetaNetX MNXR85297

28. GTP 7, 8-8, 9-Dihydrolase, EC 3.5.4.16
   2,5-Diaminopyrimidine nucleoside triphosphate → 2,5-Diamino-6-(5-triphosphoryl-3,4-trihydroxy-2-oxopentyl)- amino-4-oxopyrimidine  (cytosol)
   Genes: CJE120_RS07530
   MetaNetX MNXR74388

29. 2-Amino-4-Hydroxy-6- (Erythro-1, 2, 3-Trihydroxypropyl) Dihydropteridine Triphosphate 7, 8-8, 9-Dihydrolase, EC 3.5.4.16
   7,8-dihydroneopterin 3-triphosphate(4-) + Water → 2,5-Diamino-6-(5-triphosphoryl-3,4-trihydroxy-2-oxopentyl)- amino-4-oxopyrimidine  (cytosol)
   Genes: CJE120_RS07530
   MetaNetX MNXR74304

Subsystem: Folate metabolism